One subsystem of 1349827.3 (emmamglass/PATHGENN), a genome-scale metabolic model of Campylobacter jejuni subsp. jejuni M129: 7 reactions and 17 genes.
The model file names no subsystems; reactions are grouped by the subsystem or pathway that their identifiers have in BiGG, VMH, KEGG or MetaCyc, so a group may be only a fragment of its pathway.
Gene identifiers with a prefix, such as cjb:BN148_1301, appear to be sequence matches in KEGG and can belong to other species.

1. (2S)-ethylmalonyl-CoA epimerase, EC 5.1.99.1
   Ethylmalonyl-CoA <=> (2R)-ethylmalonyl-CoA  (cytosol)
   Genes: cjb:BN148_1301

2. Phosphoglycolate Phosphatase, Glyoxysomal, EC 3.1.3.18
   2-Phosphoglycolate + H2O => Glycolate + Phosphate  (cytosol)
   Genes: cjl:PJ17_06300 or cjl:PJ17_07730

3. (S)-2-Hydroxy-Acid Oxidase, EC 1.1.3.15
   O2 + Glycolate => H2O2 + Glyoxalate  (cytosol)
   Genes: ftq:RO31_1351 or cjs:CJS3_1040 or cjj:CJJ81176_1226 or pnp:IJ22_21610 or dao:Desac_0637

4. Glycolate dehydrogenase (NAD), EC 1.1.1.26, 1.1.1.29, 1.1.99.14
   NAD + Glycolate <=> NADH + Glyoxalate + H+  (cytosol)
   Genes: cje:Cj0373

5. Formyltetrahydrofolate Hydrolase, EC 3.5.1.10
   H2O + 10-Formyltetrahydrofolate <=> Formate + H+ + Tetrahydrofolate  (cytosol)
   Genes: cjs:CJS3_0838

6. Nad+ Oxidoreductase, EC 1.17.1.9, 1.2.1.2
   NAD + Formate => NADH + CO2  (cytosol)
   Genes: cjj:CJJ81176_1503 or ars:ADJ73_15355 or chyo:CHH_1521 or cje:Cj1510c or cjl:PJ17_07890 or cjj:CJJ81176_1504

7. CAT, EC 1.11.1.21, 1.11.1.6
   2 H2O2 => 2 H2O + O2  (cytosol)
   Genes: cju:C8J_1303

Genes: cjb:BN148_1301, cjl:PJ17_06300, cjl:PJ17_07730, cjj:CJJ81176_1503, ars:ADJ73_15355, chyo:CHH_1521, cje:Cj1510c, cjl:PJ17_07890, cjj:CJJ81176_1504, ftq:RO31_1351, cjs:CJS3_1040, cjj:CJJ81176_1226, pnp:IJ22_21610, dao:Desac_0637, cjs:CJS3_0838, cju:C8J_1303, cje:Cj0373

Subsystem: Glyoxylate and dicarboxylate metabolism